One subsystem of GCA_000297775.1 (dienerlab/2026_strain_course), a genome-scale metabolic model of an organism or community that the file does not name: 4 reactions and 1 gene.

reaction | equation | compartment | EC | gene rule | PMID
rxn03391 | S-Adenosyl-L-methionine + 2-Hexaprenyl-6-methoxy-1,4-benzoquinone → H+ + S-Adenosyl-homocysteine + 2-Hexaprenyl-3-methyl-6-methoxy-1,4-benzoquinone | cytosol | 2.1.1.201 | JH815514_1_283 | -
rxn03397_c0 | S-Adenosyl-L-methionine + 2-Octaprenyl-6-methoxy-1,4-benzoquinone → H+ + S-Adenosyl-homocysteine + 2-Octaprenyl-3-methyl-6-methoxy-1,4-benzoquinone | cytosol | 2.1.1.201 | JH815514_1_283 | -
2-Octaprenyl-6-methoxy-benzoquinol methylase | S-Adenosyl-L-methionine + 2-Octaprenyl-6-methoxy-1,4-benzoquinol → H+ + S-Adenosyl-homocysteine + 2-Octaprenyl3-methyl-6-methoxy- 1,4-benzoquinol | cytosol | 2.1.1.201 | JH815514_1_283 | -
R08774 | S-Adenosyl-L-methionine + 2-Polyprenyl-6-methoxy-1,4-benzoquinone → H+ + S-Adenosyl-homocysteine + 2-Polyprenyl-3-methyl-6-methoxy-1,4-benzoquinone | cytosol | 2.1.1.201 | JH815514_1_283 | -

Subsystem: ubiquinol-9 biosynthesis (prokaryotic)